AGORA2 Bacteroides sp 2 2 4: Alanine and aspartate metabolism
Organism: Bacteroides sp 2 2 4
11 reactions and 21 genes.

reaction | equation | compartment | EC | gene rule | PMID
ALAALA: D-alanine--D-alanine ligase (EC 6.3.2.4) | 2 D-alanine + ATP => ADP + D-Alanyl-D-alanine + H+ + phosphate | cytosol | 6.3.2.4 | 469590.5.peg.3471 | -
ALAD_L: L-alanine dehydrogenase | L-alanine + H2O + NAD+ => H+ + NADH + Ammonium + Pyruvate | cytosol | 1.4.1.1 | 469590.5.63.peg | -
ALAR: Alanine Racemase | L-alanine <=> D-alanine | cytosol | 5.1.1.1 | 469590.5.5236.peg | -
ARGSL: Argininosuccinate Lyase | N(omega)-(L-Arginino)succinate <=> L-arginine + Fumarate | cytosol | 4.3.2.1 | 469590.5.3450_26.peg or 469590.5.3970_25.peg | -
ARGSS: Argininosuccinate Synthase | L-aspartate + ATP + L-citrulline => AMP + N(omega)-(L-Arginino)succinate + H+ + Diphosphate | cytosol | 6.3.4.5 | 469590.5.3432_23.peg | -
ASNS1: Asparagine Synthase (Glutamine-Hydrolysing) | L-aspartate + ATP + L-glutamine + H2O => AMP + L-asparagine + L-glutamate + H+ + Diphosphate | cytosol | 6.3.5.4 | 469590.5.3781_11.peg | -
r0127: L-Asparagine Amidohydrolase / Cyanoamino Acid Metabolism / Nitrogen Metabolism Ec:3.5.1.1 Ec:3.5.1.38 | L-asparagine + H2O => L-aspartate + Ammonium | cytosol | 3.5.1.38 | 469590.5.3755_16.peg or 469590.5.4415_15.peg or 469590.5.5158_16.peg | -
ASNS2: asparagine synthetase | L-aspartate + ATP + Ammonium => AMP + L-asparagine + H+ + Diphosphate | cytosol | 6.3.1.1 | 469590.5.3117.peg | -
ASP4DC: L-aspartate 4-carboxy-lyase (L-alanine-forming) | L-aspartate + H+ <=> L-alanine + CO2 | cytosol | 4.1.1.12 | 469590.5.4656.peg | -
ASPT: L-aspartase | L-aspartate => Fumarate + Ammonium | cytosol | 4.3.1.1 | 469590.5.peg.369 or 469590.5.peg.4413 or 469590.5.peg.4794 or 469590.5.peg.5159 | -
ASPTA: Aspartate Transaminase | 2-Oxoglutarate + L-aspartate <=> L-glutamate + Oxaloacetate | cytosol | 2.6.1.1 | 469590.5.2412.peg or 469590.5.3464.peg or 469590.5.4039.peg or 469590.5.5148.peg or 469590.5.5176.peg | -

Genes: 469590.5.peg.3471, 469590.5.63.peg, 469590.5.5236.peg, 469590.5.3450_26.peg, 469590.5.3970_25.peg, 469590.5.3432_23.peg, 469590.5.3781_11.peg, 469590.5.3117.peg, 469590.5.4656.peg, 469590.5.peg.369, 469590.5.peg.4413, 469590.5.peg.4794, 469590.5.peg.5159, 469590.5.2412.peg, 469590.5.3464.peg, 469590.5.4039.peg, 469590.5.5148.peg, 469590.5.5176.peg, 469590.5.3755_16.peg, 469590.5.4415_15.peg, 469590.5.5158_16.peg